One subsystem of SRR9274879.asm1 (Gibbons-Lab/2021_microbiome_course_data), a genome-scale metabolic model of an organism or community that the file does not name: 14 reactions and 15 genes.
The model file names no subsystems; reactions are grouped by the subsystem or pathway that their identifiers have in BiGG, VMH, KEGG or MetaCyc, so a group may be only a fragment of its pathway.

1. ATP synthase (four protons for one ATP) (periplasm), EC 3.6.3.14
   ADP [cytosol] + 4 H+ [periplasm] + Phosphate [cytosol] <-> ATP [cytosol] + H2O [cytosol] + 3 H+ [cytosol]
   Genes: (k141_74_69 and k141_74_70) or (k141_74_69 and k141_74_71) or (k141_74_69 and k141_74_70 and k141_74_71)

2. Calcium transport via ABC system, EC 3.6.3.8
   ATP [cytosol] + Calcium [extracellular space] + H2O [cytosol] -> ADP [cytosol] + Calcium [cytosol] + H+ [cytosol] + Phosphate [cytosol]
   Genes: k141_51_6

3. Cytochrome oxidase bd (ubiquinol-8: 2 protons)
   2 H+ [cytosol] + 0.5 O2 [cytosol] + Ubiquinol-8 [cytosol] -> H2O [cytosol] + 2 H+ [extracellular space] + Ubiquinone-8 [cytosol]

4. NADH dehydrogenase (ubiquinone-8 )
   H+ + Nicotinamide adenine dinucleotide - reduced + Ubiquinone-8 -> Nicotinamide adenine dinucleotide + Ubiquinol-8  (cytosol)
   Genes: k141_86_18

5. NADPH Quinone Reductase (Ubiquinone-8)
   H+ + Nicotinamide adenine dinucleotide phosphate - reduced + Ubiquinone-8 -> Nicotinamide adenine dinucleotide phosphate + Ubiquinol-8  (cytosol)
   Genes: k141_86_18

6. NADPH Quinone Reductase (Menaquinone-8)
   H+ + Menaquinone 8 + Nicotinamide adenine dinucleotide phosphate - reduced -> Menaquinol 8 + Nicotinamide adenine dinucleotide phosphate  (cytosol)
   Genes: k141_53_62

7. NAD transhydrogenase, EC 1.6.1.1, 1.6.1.2, 1.6.1.3
   Nicotinamide adenine dinucleotide + Nicotinamide adenine dinucleotide phosphate - reduced -> Nicotinamide adenine dinucleotide - reduced + Nicotinamide adenine dinucleotide phosphate  (cytosol)
   Genes: k141_53_89 or (k141_53_87 and k141_53_89) or (k141_53_87 and k141_53_88 and k141_53_89)

8. Polyphosphate kinase
   ATP + Phosphate -> ADP + Diphosphate  (cytosol)
   Genes: k141_90_22 or k141_95_41

9. Polyphosphate kinase
   ATP + Diphosphate -> ADP + Inorganic triphosphate  (cytosol)
   Genes: k141_90_22 or k141_95_41

10. Succinate dehyrdogenase
   Flavin adenine dinucleotide reduced + Ubiquinone-8 -> Flavin adenine dinucleotide oxidized + Ubiquinol-8  (cytosol)
   Genes: k141_95_31 and k141_95_32

11. Succinate dehydrogenase (irreversible)
   Ubiquinone-8 + Succinate -> Fumarate + Ubiquinol-8  (cytosol)
   Genes: k141_95_31 or (k141_95_31 and k141_95_32)

12. Tetrathionate Dehydrogenase ubiquinone 8  periplasm
   Ubiquinol-8 [cytosol] + Tetrathionate [periplasm] -> 2 H+ [periplasm] + Ubiquinone-8 [cytosol] + 2 Thiosulfate [periplasm]

13. NAD(P) transhydrogenase (periplasm), EC 1.6.1.1
   2 H+ [periplasm] + Nicotinamide adenine dinucleotide - reduced [cytosol] + Nicotinamide adenine dinucleotide phosphate [cytosol] -> 2 H+ [cytosol] + Nicotinamide adenine dinucleotide [cytosol] + Nicotinamide adenine dinucleotide phosphate - reduced [cytosol]
   Genes: k141_53_87 and k141_53_89

14. Thioredoxin reductase (NADPH), EC 1.6.4.5, 1.8.1.9
   H+ + Nicotinamide adenine dinucleotide phosphate - reduced + Oxidized thioredoxin -> Nicotinamide adenine dinucleotide phosphate + Reduced thioredoxin  (cytosol)
   Genes: k141_1_13 or k141_59_13 or (k141_1_13 and k141_59_13)

Genes: k141_74_69, k141_74_70, k141_74_71, k141_51_6, k141_86_18, k141_53_62, k141_53_89, k141_53_87, k141_53_88, k141_90_22, k141_95_41, k141_95_31, k141_95_32, k141_1_13, k141_59_13

Subsystem: Oxidative Phosphorylation